beta-Alanine metabolism in Sphingobacterium sp. ML3W
Subsystem of KBase model GCF_000747525.1, a genome-scale metabolic model of Sphingobacterium sp. ML3W. It holds 4 reactions and 8 genes.
The model file names no subsystems; reactions are grouped by the subsystem or pathway that their identifiers have in BiGG, VMH, KEGG or MetaCyc, so a group may be only a fragment of its pathway.

reaction | equation | compartment | EC | gene rule | PMID
3-Hydroxypropionyl-CoA hydro-lyase | 3-Hydroxypropanoyl-CoA <-> H2O + Acrylyl-CoA | cytosol | 4.2.1.116, 4.2.1.17 | KO02_RS13570 and KO02_RS01090 and KO02_RS22295 | -
L-aspartate 1-carboxy-lyase (beta-alanine-forming) | L-Aspartate + H+ -> CO2 + beta-Alanine | cytosol | 4.1.1.11, 4.1.1.15 | KO02_RS19415 | -
3-aminopropanal:NAD+ oxidoreductase | NADH + 2 H+ + beta-Alanine <-> H2O + NAD + 3-Aminopropanal | cytosol | 1.2.1.-, 1.2.1.19, 1.2.1.3 | KO02_RS13410 and KO02_RS09835 and KO02_RS18640 | -
(R)-Pantoate:beta-alanine ligase (AMP-forming) | ATP + beta-Alanine + Pantoate -> PPi + AMP + 2 H+ + PAN | cytosol | 6.3.2.1 | KO02_RS19410 | -